Phenylalanine, tyrosine and tryptophan biosynthesis in an organism or community that the file does not name
Subsystem of 1496.3127.PATRIC.KEGGprot.bhi (csbl/cdifficile_diet_interactions), a genome-scale metabolic model of an organism or community that the file does not name. It holds 18 reactions and 23 genes.
The model file names no subsystems; reactions are grouped by the subsystem or pathway that their identifiers have in BiGG, VMH, KEGG or MetaCyc, so a group may be only a fragment of its pathway.
The model names genes by KEGG entries, such as cdc:CD196_1752. These are probably homologs, not this organism's own genes.

1. Dahpsyn-Rxn.N, EC 2.5.1.54, 4.1.2.15
   Phosphoenolpyruvate + D-Erythrose4-phosphate + H2O -> DAHP + Phosphate  (cytosol)
   Genes: cdc:CD196_1752 or cdc:CD196_1325

2. 3-Dehydroquinate-Synthase-Rxn.D, EC 4.2.3.4
   DAHP -> Phosphate + 5-Dehydroquinate  (cytosol)
   Genes: cdf:CD630_18330

3. L-quinate:NADP+ 3-oxidoreductase, EC 1.1.1.282
   Quinate + NADP <-> 5-Dehydroquinate + NADPH + H+  (cytosol)
   Genes: cdc:CD196_2549

4. L-Quinate:Nad+ 3-Oxidoreductase, EC 1.1.1.24, 1.1.1.282
   Quinate + NAD <-> 5-Dehydroquinate + NADH + H+  (cytosol)
   Genes: cdc:CD196_2549

5. 3-DEHYDROQUINATE-DEHYDRATASE-RXN, EC 4.2.1.10
   5-Dehydroquinate <-> H2O + 3-Dehydroshikimate  (cytosol)
   Genes: cdc:CD196_2081

6. shikimate:NAD+ 3-oxidoreductase, EC 1.1.1.-, 1.1.1.282
   Shikimate + NAD <-> 3-Dehydroshikimate + NADH + H+  (cytosol)
   Genes: cdc:CD196_2549

7. Shikimate 5-Dehydrogenase, EC 1.1.1.25, 1.1.1.282
   NADP + Shikimate <-> NADPH + H+ + 3-Dehydroshikimate  (cytosol)
   Genes: cdc:CD196_2549 or cdc:CD196_1757 or ptp:RCA23_c30470 or fpla:A4U99_01790

8. L-arogenate:2-oxoglutarate aminotransferase, EC 2.6.1.57, 2.6.1.78
   Oxaloacetate + Pretyrosine <-> L-Aspartate + Prephenate  (cytosol)
   Genes: cdc:CD196_2223 or mdv:C5Q96_00430

9. Prephenate Dehydrogenase, EC 1.3.1.12
   NAD + Prephenate -> NADH + CO2 + p-hydroxyphenylpyruvate  (cytosol)
   Genes: cdf:CD630_18390

10. Prephenate Dehydratase, EC 4.2.1.51, 4.2.1.91
   H+ + Prephenate -> H2O + CO2 + Phenylpyruvate  (cytosol)
   Genes: alq:C7Y71_000395 or spt:SPA1000 or cdc:CD196_1756 or dho:Dia5BBH33_14200 or fva:FV113G1_16900 or lne:FZC33_18180

11. ATP:shikimate 3-phosphotransferase, EC 2.7.1.71
   ATP + Shikimate <-> 3-phosphoshikimate + ADP + H+  (cytosol)
   Genes: cdf:CD630_18380

12. 3-Phosphoshikimate 1-Carboxyvinyltransferase, EC 2.5.1.19
   Phosphoenolpyruvate + 3-phosphoshikimate -> Phosphate + 5-O--1-Carboxyvinyl-3-phosphoshikimate  (cytosol)
   Genes: cdc:CD196_1754

13. Chorismate Synthase, EC 4.2.3.5
   5-O--1-Carboxyvinyl-3-phosphoshikimate -> Chorismate + Phosphate  (cytosol)
   Genes: cdc:CD196_1755

14. ANS, EC 4.1.3.27
   L-Glutamine + Chorismate -> Anthranilate + Pyruvate + L-Glutamate + H+  (cytosol)
   Genes: bba:Bd0234 or sen:SACE_5354

15. ANPRT, EC 2.4.2.18
   Anthranilate + PRPP -> N-5-phosphoribosyl-anthranilate + PPi + H+  (cytosol)
   Genes: daa:AKL17_1428

16. Chorismate Pyruvate-Lyase (Amino-Accepting; Anthranilate-Forming), EC 4.1.3.27
   NH3 + Chorismate -> H2O + Pyruvate + H+ + Anthranilate  (cytosol)
   Genes: bba:Bd0234 or sen:SACE_5354

17. Chorismate Mutase, EC 5.4.99.5
   Chorismate -> Prephenate  (cytosol)
   Genes: cdc:CD196_1756

18. L-Arogenate hydro-lyase (decarboxylating), EC 4.2.1.51, 4.2.1.91
   H+ + Pretyrosine -> H2O + CO2 + L-Phenylalanine  (cytosol)
   Genes: alq:C7Y71_000395 or spt:SPA1000 or cdc:CD196_1756 or dho:Dia5BBH33_14200 or fva:FV113G1_16900 or lne:FZC33_18180